One subsystem of Alkaliphilus_0 (cgj-tang/MAMBO_MCMC_run), a genome-scale metabolic model of Alkaliphilus metalliredigens QYMF: 4 reactions and 9 genes.
The model file names no subsystems; reactions are grouped by the subsystem or pathway that their identifiers have in BiGG, VMH, KEGG or MetaCyc, so a group may be only a fragment of its pathway.

- D-arabino-6-Phospho-hex-3-ulose ⇌ D-fructose-6-phosphate in the cytosol_0. D arabino hex 3 ulose 6 phosphate isomerase (EC 5.3.1.27), encoded by fig|293826.6.peg.3910.
- ATP + D-fructose-6-phosphate ⇌ ADP + H+ + D-fructose-1,6-bisphosphate in the cytosol_0. ATP:D-fructose-6-phosphate 1-phosphotransferase (EC 2.7.1.11), encoded by (fig|293826.6.peg.4189) or (fig|293826.6.peg.4195).
- H2O + D-fructose-1,6-bisphosphate → Phosphate + D-fructose-6-phosphate in the cytosol_0. D-Fructose-1,6-bisphosphate 1-phosphohydrolase (EC 3.1.3.11), encoded by ((fig|293826.6.peg.337) or (fig|293826.6.peg.336)) or (fig|293826.6.peg.1013) or ((fig|293826.6.peg.3257) or (fig|293826.6.peg.3654)).
- D-fructose-1,6-bisphosphate ⇌ Glycerone-phosphate + Glyceraldehyde3-phosphate in the cytosol_0. D fructose 1 6 bisphosphate D glyceraldehyde 3 phosphate lyase glycerone phosphate forming (EC 4.1.2.13), encoded by fig|293826.6.peg.3784.

Genes: fig|293826.6.peg.4189, fig|293826.6.peg.4195, fig|293826.6.peg.337, fig|293826.6.peg.336, fig|293826.6.peg.1013, fig|293826.6.peg.3257, fig|293826.6.peg.3654, fig|293826.6.peg.3784, fig|293826.6.peg.3910

Subsystem: Methane metabolism